One subsystem of bin78.mdl (vicru93/Community-scale-metabolic-modelling-in-AD), a genome-scale metabolic model of an organism or community that the file does not name: 19 reactions and 51 genes.
The model file names no subsystems; reactions are grouped by the subsystem or pathway that their identifiers have in BiGG, VMH, KEGG or MetaCyc, so a group may be only a fragment of its pathway.

- ATP + L-Aspartate ⇌ ADP + 4-Phospho-L-aspartate in the cytosol. ATP:L-aspartate 4-phosphotransferase (EC 2.7.2.4), encoded by bin78.fa_assembly.RAST.CDS.701_mRNA and bin78.fa_assembly.RAST.CDS.701.
- NADPH + H+ + 4-Phospho-L-aspartate → NADP + Phosphate + L-Aspartate4-semialdehyde in the cytosol. L-Aspartate-4-semialdehyde:NADP+ oxidoreductase (phosphorylating) (EC 1.2.1.11), encoded by bin78.fa_assembly.RAST.CDS.700_mRNA and bin78.fa_assembly.RAST.CDS.700.
- NAD + L-Homoserine ⇌ NADH + H+ + L-Aspartate4-semialdehyde in the cytosol. L-Homoserine:NAD+ oxidoreductase (EC 1.1.1.3), encoded by bin78.fa_assembly.RAST.CDS.1944_mRNA and bin78.fa_assembly.RAST.CDS.1944 and bin78.fa_assembly.RAST.CDS.1172 and bin78.fa_assembly.RAST.CDS.1172_mRNA.
- NADP + L-Homoserine ⇌ NADPH + H+ + L-Aspartate4-semialdehyde in the cytosol. L-Homoserine:NADP+ oxidoreductase (EC 1.1.1.3), encoded by bin78.fa_assembly.RAST.CDS.1944_mRNA and bin78.fa_assembly.RAST.CDS.1944 and bin78.fa_assembly.RAST.CDS.1172 and bin78.fa_assembly.RAST.CDS.1172_mRNA.
- ATP + L-Homoserine → ADP + H+ + O-Phospho-L-homoserine in the cytosol. ATP:L-homoserine O-phosphotransferase (EC 2.7.1.39), encoded by bin78.fa_assembly.RAST.CDS.702 and bin78.fa_assembly.RAST.CDS.702_mRNA.
- H2O + O-Phospho-L-homoserine → Phosphate + L-Threonine in the cytosol. O-phospho-L-homoserine phosphate-lyase (adding water;L-threonine-forming) (EC 4.2.3.1, 4.2.99.2), encoded by bin78.fa_assembly.RAST.CDS.703_mRNA and bin78.fa_assembly.RAST.CDS.703.
- L-Threonine → NH3 + 2-Oxobutyrate in the cytosol. L-threonine ammonia-lyase (2-oxobutanoate-forming) (EC 4.3.1.19), encoded by (bin78.fa_assembly.RAST.CDS.1935 and bin78.fa_assembly.RAST.CDS.1173) or (bin78.fa_assembly.RAST.CDS.1170 and bin78.fa_assembly.RAST.CDS.1170_mRNA).
- NAD + L-Threonine ⇌ NADH + H+ + L-2-Amino-acetoacetate in the cytosol. L-Threonine:NAD+ oxidoreductase (EC 1.1.1.103), encoded by bin78.fa_assembly.RAST.CDS.1923.
- L-Threonine ⇌ Glycine + Acetaldehyde in the cytosol. L-threonine acetaldehyde-lyase (glycine-forming) (EC 4.1.2.5), encoded by bin78.fa_assembly.RAST.CDS.1284 and bin78.fa_assembly.RAST.CDS.1284_mRNA.
- H2O + Glycine + 5-10-Methylenetetrahydrofolate ⇌ L-Serine + Tetrahydrofolate in the cytosol. 5,10-Methylenetetrahydrofolate:glycine hydroxymethyltransferase (EC 2.1.2.1), encoded by bin78.fa_assembly.RAST.CDS.1129 and bin78.fa_assembly.RAST.CDS.1129_mRNA.
- L-Serine → NH3 + Pyruvate in the cytosol. L-serine ammonia-lyase (EC 4.3.1.19, 4.3.1.17), encoded by (bin78.fa_assembly.RAST.CDS.1935 and bin78.fa_assembly.RAST.CDS.1173) or (bin78.fa_assembly.RAST.CDS.1170 and bin78.fa_assembly.RAST.CDS.1170_mRNA) or (bin78.fa_assembly.RAST.CDS.425_mRNA and bin78.fa_assembly.RAST.CDS.1878 and bin78.fa_assembly.RAST.CDS.424_mRNA and bin78.fa_assembly.RAST.CDS.1452 and bin78.fa_assembly.RAST.CDS.425 and bin78.fa_assembly.RAST.CDS.424).
- Glyoxalate + L-Serine ⇌ Glycine + Hydroxypyruvate in the cytosol. L-Serine:glyoxylate aminotransferase (EC 2.6.1.45), encoded by bin78.fa_assembly.RAST.CDS.1138 and bin78.fa_assembly.RAST.CDS.68 and bin78.fa_assembly.RAST.CDS.1138_mRNA and bin78.fa_assembly.RAST.CDS.821_mRNA and bin78.fa_assembly.RAST.CDS.821 and bin78.fa_assembly.RAST.CDS.68_mRNA.
- Glycine + H+ + Lipoylprotein → CO2 + S-Aminomethyldihydrolipoylprotein in the cytosol. glycine:lipoylprotein oxidoreductase (decarboxylating and acceptor-aminomethylating) (EC 1.4.4.2), encoded by (bin78.fa_assembly.RAST.CDS.1780_mRNA and bin78.fa_assembly.RAST.CDS.1780) or (bin78.fa_assembly.RAST.CDS.1779 and bin78.fa_assembly.RAST.CDS.1779_mRNA).
- L-Allothreonine ⇌ Glycine + Acetaldehyde in the cytosol. L-Allothreonine acetaldehyde-lyase (EC 4.1.2.48, 4.1.2.5, 4.1.2.49), encoded by bin78.fa_assembly.RAST.CDS.1284 and bin78.fa_assembly.RAST.CDS.1284_mRNA.
- Acetyl-CoA + Glycine → CoA + L-2-Amino-acetoacetate in the cytosol. Acetyl-CoA:glycine C-acetyltransferase (EC 2.3.1.29), encoded by bin78.fa_assembly.RAST.CDS.1924_mRNA and bin78.fa_assembly.RAST.CDS.1924.
- Glycine + H+ + Succinyl-CoA → CoA + CO2 + 5-Aminolevulinate in the cytosol. Succinyl-CoA:glycine C-succinyl-transferase(decarboxylating) (EC 2.3.1.37), no gene assigned.
- L-Serine + Indoleglycerol phosphate → H2O + L-Tryptophan + Glyceraldehyde3-phosphate in the cytosol. L-serine hydro-lyase [adding 1-C-(indol-3-yl)glycerol 3-phosphate; L-tryptophan and glyceraldehyde-3-phosphate-forming] (EC 4.2.1.20), encoded by bin78.fa_assembly.RAST.CDS.1881 and bin78.fa_assembly.RAST.CDS.1881_mRNA.
- NAD + 3-Phosphoglycerate ⇌ NADH + H+ + 3-Phosphonooxypyruvate in the cytosol. 3-Phospho-D-glycerate:NAD+ 2-oxidoreductase (EC 1.1.1.95), encoded by bin78.fa_assembly.RAST.CDS.303_mRNA and bin78.fa_assembly.RAST.CDS.1241 and bin78.fa_assembly.RAST.CDS.303 and bin78.fa_assembly.RAST.CDS.69_mRNA and bin78.fa_assembly.RAST.CDS.1241_mRNA and bin78.fa_assembly.RAST.CDS.69.
- NAD + Choline ⇌ NADH + H+ + Betaine aldehyde in the cytosol. choline dehydrogenase (EC 1.1.1.1), encoded by bin78.fa_assembly.RAST.CDS.1115_mRNA and bin78.fa_assembly.RAST.CDS.1677 and bin78.fa_assembly.RAST.CDS.1677_mRNA and bin78.fa_assembly.RAST.CDS.1115.

Subsystem: Glycine, serine and threonine metabolism